SRR9206149.asm1 (Gibbons-Lab/2021_microbiome_course_data): Fatty acid activation
Organism: an organism or community that the file does not name
7 reactions and 4 genes.
The model file names no subsystems; reactions are grouped by the subsystem or pathway that their identifiers have in BiGG, VMH, KEGG or MetaCyc, so a group may be only a fragment of its pathway.

reaction | equation | compartment | EC | gene rule | PMID
Fatty acid  CoA ligase  hexadecanoate | ATP + CoA + Hexadecanoate (n-C16:0) → AMP + Palmitoyl-CoA (n-C16:0CoA) + Diphosphate | cytosol | 6.2.1.3 | k141_109_50 or k141_127_23 or k141_127_53 or k141_61_47 | -
Fatty acid  CoA ligase  hexadecenoate | ATP + CoA + Hexadecenoate (n-C16:1) → AMP + Hexadecenoyl-CoA (n-C16:1CoA) + Diphosphate | cytosol | - | k141_109_50 or k141_127_23 or k141_127_53 or k141_61_47 | -
Fatty acid  CoA ligase  octadecanoate | ATP + CoA + Octadecanoate (n-C18:0) → AMP + Diphosphate + Stearoyl-CoA (n-C18:0CoA) | cytosol | 6.2.1.3 | k141_109_50 or k141_127_23 or k141_127_53 or k141_61_47 | -
Fatty acid  CoA ligase  octadecenoate | ATP + CoA + Octadecenoate (n-C18:1) → AMP + Octadecenoyl-CoA (n-C18:1CoA) + Diphosphate | cytosol | - | k141_109_50 or k141_127_23 or k141_127_53 or k141_61_47 | -
Fatty-acid--CoA ligase | ATP + CoA + Vaccenic acid → AMP + Diphosphate + Vaccenyl coenzyme A | cytosol | - | k141_109_50 or k141_127_23 or k141_61_47 | -
Linoleic acid:CoA ligase (AMP-forming) | ATP + CoA + Linoleic acid (all cis C18:2) n-6 → AMP + Linoleic coenzyme A + Diphosphate | cytosol | 6.2.1.3 | k141_109_50 or k141_127_23 or k141_127_53 or k141_61_47 | -
Fatty-acid--CoA ligase (octanoate) | ATP + CoA + Octanoate (n-C8:0) → AMP + Octanoyl-CoA (n-C8:0CoA) + Diphosphate | cytosol | 6.2.1.3 | k141_109_50 or k141_127_23 or k141_127_53 or k141_61_47 | -

Genes: k141_109_50, k141_127_23, k141_127_53, k141_61_47